# Metabolic pathways - Plutella xylostella (diamondback moth) (part 2 of 9)
KEGG pathway pxy01100
Organism: Plutella xylostella (diamondback moth) (Eukaryotes > Animals > Insects > Lepidoptera)
Derived from the reference map by orthology, which does not show that the pathway is active here.

[Pentose phosphate pathway (Pentose phosphate cycle) (module M00004, complete in this genome)]
(8) D-Erythrose 4-phosphate + D-Xylulose 5-phosphate <=> D-Fructose 6-phosphate + D-Glyceraldehyde 3-phosphate. D-Fructose 6-phosphate + D-Glyceraldehyde 3-phosphate <=> D-Erythrose 4-phosphate + D-Xylulose 5-phosphate (R01067, EC 2.2.1.1). Catalysed by transketolase: 105391458.
(9) D-Fructose 6-phosphate <=> alpha-D-Glucose 6-phosphate. alpha-D-Glucose 6-phosphate <=> D-Fructose 6-phosphate (R13199, EC 5.3.1.9). Catalysed by glucose-6-phosphate isomerase: Pgi (105391140).
(10) alpha-D-Glucose 6-phosphate <=> beta-D-Glucose 6-phosphate (R02739, EC 5.1.3.15, 5.3.1.9). Catalysed by glucose-6-phosphate 1-epimerase: 105391405; glucose-6-phosphate isomerase: Pgi.

[Glycolysis (Embden-Meyerhof pathway), glucose => pyruvate (module M00001, complete in this genome)]
(1) alpha-D-Glucose <=> alpha-D-Glucose 6-phosphate. ATP + alpha-D-Glucose <=> ADP + alpha-D-Glucose 6-phosphate (R01786, EC 2.7.1.1). Catalysed by hexokinase: Hex-A (105387144), LOC105397357 (105397357). Alternatively: alpha-D-Glucose + ADP <=> alpha-D-Glucose 6-phosphate + AMP (R09085, EC 2.7.1.147). Catalysed by ADP-dependent glucokinase: 105386847.
(2) alpha-D-Glucose 6-phosphate <=> D-Fructose 6-phosphate. Reaction R13199 (Pgi), as in step 9 of module M00004.
(3) D-Fructose 6-phosphate <=> D-Fructose 1,6-bisphosphate. ATP + D-Fructose 6-phosphate <=> ADP + D-Fructose 1,6-bisphosphate (R00756, EC 2.7.1.11). Catalysed by 6-phosphofructokinase 1: Pfk (105389154).
(4) D-Fructose 1,6-bisphosphate <=> Glycerone phosphate + D-Glyceraldehyde 3-phosphate (R01068, EC 4.1.2.13). Catalysed by fructose-bisphosphate aldolase, class I: Ald1 (105389926).
(5) Glycerone phosphate <=> D-Glyceraldehyde 3-phosphate. D-Glyceraldehyde 3-phosphate <=> Glycerone phosphate (R01015, EC 5.3.1.1). Catalysed by triosephosphate isomerase (TIM): Tpi (105380501).
(6) D-Glyceraldehyde 3-phosphate <=> 3-Phospho-D-glyceroyl phosphate. D-Glyceraldehyde 3-phosphate + Orthophosphate + NAD+ <=> 3-Phospho-D-glyceroyl phosphate + NADH + H+ (R01061, EC 1.2.1.12). Catalysed by glyceraldehyde 3-phosphate dehydrogenase (phosphorylating): Gapdh (105388172).
(7) 3-Phospho-D-glyceroyl phosphate <=> 3-Phospho-D-glycerate. ATP + 3-Phospho-D-glycerate <=> ADP + 3-Phospho-D-glyceroyl phosphate (R01512, EC 2.7.2.3). Catalysed by phosphoglycerate kinase: Pgk (105398548).
(8) 3-Phospho-D-glycerate <=> 2-Phospho-D-glycerate. 2-Phospho-D-glycerate <=> 3-Phospho-D-glycerate (R01518, EC 5.4.2.11). Catalysed by 2,3-bisphosphoglycerate-dependent phosphoglycerate mutase: Pglym (105386397).
(9) 2-Phospho-D-glycerate <=> Phosphoenolpyruvate. 2-Phospho-D-glycerate <=> Phosphoenolpyruvate + H2O (R00658, EC 4.2.1.11). Catalysed by enolase 1/2/3: Eno (105387497).
(10) Phosphoenolpyruvate <=> Pyruvate. ATP + Pyruvate <=> ADP + Phosphoenolpyruvate (R00200, EC 2.7.1.40). Catalysed by pyruvate kinase: LOC105385900 (105385900), LOC105395671 (105395671).

[De novo purine biosynthesis, PRPP + glutamine => IMP (module M00048, complete in this genome)]
(1) 5-Phospho-alpha-D-ribose 1-diphosphate + L-Glutamine <=> 5-Phosphoribosylamine. 5-Phosphoribosylamine + Diphosphate + L-Glutamate <=> L-Glutamine + 5-Phospho-alpha-D-ribose 1-diphosphate + H2O (R01072, EC 2.4.2.14). Catalysed by amidophosphoribosyltransferase: 105398645.
(2) 5-Phosphoribosylamine <=> 5'-Phosphoribosylglycinamide. ATP + 5-Phosphoribosylamine + Glycine <=> ADP + Orthophosphate + 5'-Phosphoribosylglycinamide (R04144, EC 6.3.4.13). Catalysed by phosphoribosylamine--glycine ligase / phosphoribosylglycinamide formyltransferase / phosphoribosylformylglycinamidine cyclo-ligase: Gart (105384475).
(3) 5'-Phosphoribosylglycinamide <=> 5'-Phosphoribosyl-N-formylglycinamide. 10-Formyltetrahydrofolate + 5'-Phosphoribosylglycinamide <=> Tetrahydrofolate + 5'-Phosphoribosyl-N-formylglycinamide (R04325, EC 2.1.2.2). Catalysed by phosphoribosylamine--glycine ligase / phosphoribosylglycinamide formyltransferase / phosphoribosylformylglycinamidine cyclo-ligase: Gart.
(4) 5'-Phosphoribosyl-N-formylglycinamide <=> 2-(Formamido)-N1-(5'-phosphoribosyl)acetamidine. ATP + 5'-Phosphoribosyl-N-formylglycinamide + L-Glutamine + H2O <=> ADP + Orthophosphate + 2-(Formamido)-N1-(5'-phosphoribosyl)acetamidine + L-Glutamate (R04463, EC 6.3.5.3). Catalysed by phosphoribosylformylglycinamidine synthase: Pfas (105393606).
(5) 2-(Formamido)-N1-(5'-phosphoribosyl)acetamidine <=> Aminoimidazole ribotide. ATP + 2-(Formamido)-N1-(5'-phosphoribosyl)acetamidine <=> ADP + Orthophosphate + Aminoimidazole ribotide (R04208, EC 6.3.3.1). Catalysed by phosphoribosylamine--glycine ligase / phosphoribosylglycinamide formyltransferase / phosphoribosylformylglycinamidine cyclo-ligase: Gart.
(6) Aminoimidazole ribotide <=> 5-Carboxyamino-1-(5-phospho-D-ribosyl)imidazole. Reaction R07404. No gene is listed for this step.
(7) 5-Carboxyamino-1-(5-phospho-D-ribosyl)imidazole <=> 1-(5-Phospho-D-ribosyl)-5-amino-4-imidazolecarboxylate. Reaction R07405. No gene is listed for this step.
  Alternative to steps 6-7: Aminoimidazole ribotide <=> 1-(5-Phospho-D-ribosyl)-5-amino-4-imidazolecarboxylate. 1-(5-Phospho-D-ribosyl)-5-amino-4-imidazolecarboxylate <=> Aminoimidazole ribotide + CO2 (R04209, EC 4.1.1.21). Catalysed by phosphoribosylaminoimidazole carboxylase / phosphoribosylaminoimidazole-succinocarboxamide synthase: Paics (105393713).
(8) 1-(5-Phospho-D-ribosyl)-5-amino-4-imidazolecarboxylate <=> 1-(5'-Phosphoribosyl)-5-amino-4-(N-succinocarboxamide)-imidazole. ATP + 1-(5-Phospho-D-ribosyl)-5-amino-4-imidazolecarboxylate + L-Aspartate <=> ADP + Orthophosphate + 1-(5'-Phosphoribosyl)-5-amino-4-(N-succinocarboxamide)-imidazole (R04591, EC 6.3.2.6). Catalysed by phosphoribosylaminoimidazole carboxylase / phosphoribosylaminoimidazole-succinocarboxamide synthase: Paics.
(9) 1-(5'-Phosphoribosyl)-5-amino-4-(N-succinocarboxamide)-imidazole <=> 1-(5'-Phosphoribosyl)-5-amino-4-imidazolecarboxamide. 1-(5'-Phosphoribosyl)-5-amino-4-(N-succinocarboxamide)-imidazole <=> Fumarate + 1-(5'-Phosphoribosyl)-5-amino-4-imidazolecarboxamide (R04559, EC 4.3.2.2). Catalysed by adenylosuccinate lyase: Adsl (105391891).
(10) 1-(5'-Phosphoribosyl)-5-amino-4-imidazolecarboxamide <=> 1-(5'-Phosphoribosyl)-5-formamido-4-imidazolecarboxamide. 10-Formyltetrahydrofolate + 1-(5'-Phosphoribosyl)-5-amino-4-imidazolecarboxamide <=> Tetrahydrofolate + 1-(5'-Phosphoribosyl)-5-formamido-4-imidazolecarboxamide (R04560, EC 2.1.2.3). Catalysed by phosphoribosylaminoimidazolecarboxamide formyltransferase / IMP cyclohydrolase: 105391885.
(11) 1-(5'-Phosphoribosyl)-5-formamido-4-imidazolecarboxamide <=> IMP. IMP + H2O <=> 1-(5'-Phosphoribosyl)-5-formamido-4-imidazolecarboxamide (R01127, EC 3.5.4.10). Catalysed by phosphoribosylaminoimidazolecarboxamide formyltransferase / IMP cyclohydrolase: 105391885.

[Lysine degradation, lysine => saccharopine => acetoacetyl-CoA (module M00032, complete in this genome)]
(1) L-Lysine <=> N6-(L-1,3-Dicarboxypropyl)-L-lysine. N6-(L-1,3-Dicarboxypropyl)-L-lysine + NADP+ + H2O <=> L-Lysine + 2-Oxoglutarate + NADPH + H+ (R00716, EC 1.5.1.8). Catalysed by alpha-aminoadipic semialdehyde synthase: LKRSDH (105384700).
(2) N6-(L-1,3-Dicarboxypropyl)-L-lysine <=> L-2-Aminoadipate 6-semialdehyde. N6-(L-1,3-Dicarboxypropyl)-L-lysine + NAD+ + H2O <=> L-Glutamate + L-2-Aminoadipate 6-semialdehyde + NADH + H+ (R02313, EC 1.5.1.9). Catalysed by alpha-aminoadipic semialdehyde synthase: LKRSDH.
(3) L-2-Aminoadipate 6-semialdehyde <=> L-2-Aminoadipate. L-2-Aminoadipate 6-semialdehyde + NAD+ + H2O <=> L-2-Aminoadipate + NADH + H+ (R03102, EC 1.2.1.31). Catalysed by aldehyde dehydrogenase family 7 member A1: Aldh7A1 (105385639). Alternatively: L-2-Aminoadipate 6-semialdehyde + NADP+ + H2O <=> L-2-Aminoadipate + NADPH + H+ (R03103, EC 1.2.1.31). Catalysed by aldehyde dehydrogenase family 7 member A1: Aldh7A1.
(4) L-2-Aminoadipate <=> 2-Oxoadipate. L-2-Aminoadipate + 2-Oxoglutarate <=> 2-Oxoadipate + L-Glutamate (R01939, EC 2.6.1.39). Catalysed by kynurenine/2-aminoadipate aminotransferase: LOC105390263 (105390263).
(5) 2-Oxoadipate + Enzyme N6-(lipoyl)lysine => [Dihydrolipoyllysine-residue succinyltransferase] S-glutaryldihydrolipoyllysine. 2-Oxoadipate + Enzyme N6-(lipoyl)lysine <=> [Dihydrolipoyllysine-residue succinyltransferase] S-glutaryldihydrolipoyllysine + CO2 (R01940, EC 1.2.4.-). Catalysed by 2-oxoadipate dehydrogenase E1 component: 105382046. Alternatively: 2-Oxoadipate + Thiamin diphosphate <=> 4-Carboxy-1-hydroxybutyryl-ThPP + CO2 (R13166, EC 1.2.4.-). Catalysed by 2-oxoadipate dehydrogenase E1 component: 105382046. Then: 4-Carboxy-1-hydroxybutyryl-ThPP + Enzyme N6-(lipoyl)lysine <=> [Dihydrolipoyllysine-residue succinyltransferase] S-glutaryldihydrolipoyllysine + Thiamin diphosphate (R13167, EC 1.2.4.-). Catalysed by 2-oxoadipate dehydrogenase E1 component: 105382046.
(6) [Dihydrolipoyllysine-residue succinyltransferase] S-glutaryldihydrolipoyllysine => Glutaryl-CoA. Glutaryl-CoA + Enzyme N6-(dihydrolipoyl)lysine <=> CoA + [Dihydrolipoyllysine-residue succinyltransferase] S-glutaryldihydrolipoyllysine (R02571, EC 2.3.1.61). Catalysed by 2-oxoglutarate dehydrogenase E2 component (dihydrolipoamide succinyltransferase): 105392945, 119691956.
  Alternative to steps 5-6: 2-Oxoadipate <=> Glutaryl-CoA. 2-Oxoadipate + CoA + NAD+ <=> Glutaryl-CoA + CO2 + NADH + H+ (R01933, EC 1.2.1.-). Catalysed by dihydrolipoyl dehydrogenase: DLDH; 2-oxoglutarate dehydrogenase E2 component (dihydrolipoamide succinyltransferase): 105392945, 119691956; 2-oxoadipate dehydrogenase E1 component: 105382046.
(7) New starting compound: Enzyme N6-(dihydrolipoyl)lysine <=> Enzyme N6-(lipoyl)lysine. Reaction R07618 (DLDH), as in step 6 of module M00009.
(8) From the product of step 6: Glutaryl-CoA <=> Crotonoyl-CoA. Glutaryl-CoA + Electron-transferring flavoprotein <=> Crotonoyl-CoA + Reduced electron-transferring flavoprotein + CO2 (R02488, EC 1.3.8.6). Catalysed by glutaryl-CoA dehydrogenase: 105393313.
(9) Crotonoyl-CoA <=> (S)-3-Hydroxybutanoyl-CoA. Reaction R03026 (Echs1, Mtpalpha), as in step 26 of module M00087.
(10) (S)-3-Hydroxybutanoyl-CoA <=> Acetoacetyl-CoA. Reaction R01975 (3HCD, 105396360), as in step 27 of module M00087.

[Leucine degradation, leucine => acetoacetate + acetyl-CoA (module M00036, complete in this genome)]
(1) L-Leucine <=> 4-Methyl-2-oxopentanoate. L-Leucine + 2-Oxoglutarate <=> 4-Methyl-2-oxopentanoate + L-Glutamate (R01090, EC 2.6.1.42). Catalysed by branched-chain amino acid aminotransferase: Bcat (105397953).
(2) 4-Methyl-2-oxopentanoate + Enzyme N6-(lipoyl)lysine => [Dihydrolipoyllysine-residue (2-methylpropanoyl)transferase] S-(3-methylbutanoyl)dihydrolipoyllysine. 4-Methyl-2-oxopentanoate + Thiamin diphosphate <=> 3-Methyl-1-hydroxybutyl-ThPP + CO2 (R07601, EC 1.2.4.4). Catalysed by 2-oxoisovalerate dehydrogenase E1 component subunit alpha: BckdhA (105381551); 2-oxoisovalerate dehydrogenase E1 component subunit beta: BckdhB (105386601). Then: 3-Methyl-1-hydroxybutyl-ThPP + Enzyme N6-(lipoyl)lysine <=> [Dihydrolipoyllysine-residue (2-methylpropanoyl)transferase] S-(3-methylbutanoyl)dihydrolipoyllysine + Thiamin diphosphate (R07602, EC 1.2.4.4). Catalysed by 2-oxoisovalerate dehydrogenase E1 component subunit alpha: BckdhA; 2-oxoisovalerate dehydrogenase E1 component subunit beta: BckdhB.
(3) [Dihydrolipoyllysine-residue (2-methylpropanoyl)transferase] S-(3-methylbutanoyl)dihydrolipoyllysine <=> 3-Methylbutanoyl-CoA + Enzyme N6-(dihydrolipoyl)lysine. 3-Methylbutanoyl-CoA + Enzyme N6-(dihydrolipoyl)lysine <=> CoA + [Dihydrolipoyllysine-residue (2-methylpropanoyl)transferase] S-(3-methylbutanoyl)dihydrolipoyllysine (R04097, EC 2.3.1.168). Catalysed by 2-oxoisovalerate dehydrogenase E2 component (dihydrolipoyl transacylase): Dbct (105389846).
(4) Enzyme N6-(dihydrolipoyl)lysine <=> Enzyme N6-(lipoyl)lysine. Reaction R07618 (DLDH), as in step 6 of module M00009.
(5) From the product of step 3: 3-Methylbutanoyl-CoA <=> 3-Methylcrotonyl-CoA. 3-Methylbutanoyl-CoA + FAD <=> 3-Methylcrotonyl-CoA + FADH2 (R04095, EC 1.3.8.4, 1.3.8.7). Catalysed by acyl-CoA dehydrogenase: Mcad; isovaleryl-CoA dehydrogenase: Ivd (105395543).
(6) 3-Methylcrotonyl-CoA <=> 3-Methylglutaconyl-CoA. ATP + 3-Methylcrotonyl-CoA + HCO3- <=> ADP + Orthophosphate + 3-Methylglutaconyl-CoA (R04138, EC 6.4.1.4). Catalysed by 3-methylcrotonyl-CoA carboxylase alpha subunit: Mccc1 (105388548); 3-methylcrotonyl-CoA carboxylase beta subunit: Mccc2 (105387948).
(7) 3-Methylglutaconyl-CoA <=> (S)-3-Hydroxy-3-methylglutaryl-CoA. (S)-3-Hydroxy-3-methylglutaryl-CoA <=> 3-Methylglutaconyl-CoA + H2O (R02085, EC 4.2.1.18). Catalysed by methylglutaconyl-CoA hydratase: LOC105387711 (105387711).
(8) (S)-3-Hydroxy-3-methylglutaryl-CoA <=> Acetoacetate. (S)-3-Hydroxy-3-methylglutaryl-CoA <=> Acetyl-CoA + Acetoacetate (R01360, EC 4.1.3.4). Catalysed by hydroxymethylglutaryl-CoA lyase: Hmgc (105391283).

[Gluconeogenesis, oxaloacetate => fructose-6P (module M00003, complete in this genome)]
(1) Oxaloacetate <=> Phosphoenolpyruvate. GTP + Oxaloacetate <=> GDP + Phosphoenolpyruvate + CO2 (R00431, EC 4.1.1.32). Catalysed by phosphoenolpyruvate carboxykinase (GTP): 105395850. Alternatively: ITP + Oxaloacetate <=> IDP + Phosphoenolpyruvate + CO2 (R00726, EC 4.1.1.32). Catalysed by phosphoenolpyruvate carboxykinase (GTP): 105395850.
(2) Phosphoenolpyruvate <=> 2-Phospho-D-glycerate. Reaction R00658 (Eno), as in step 9 of module M00001.
(3) 2-Phospho-D-glycerate <=> 3-Phospho-D-glycerate. Reaction R01518 (Pglym), as in step 8 of module M00001.
(4) 3-Phospho-D-glycerate <=> 3-Phospho-D-glyceroyl phosphate. Reaction R01512 (Pgk), as in step 7 of module M00001.
(5) 3-Phospho-D-glyceroyl phosphate <=> D-Glyceraldehyde 3-phosphate. Reaction R01061 (Gapdh), as in step 6 of module M00001.
(6) D-Glyceraldehyde 3-phosphate <=> Glycerone phosphate. Reaction R01015 (Tpi), as in step 5 of module M00001.
(7) Glycerone phosphate + D-Glyceraldehyde 3-phosphate <=> D-Fructose 1,6-bisphosphate. Reaction R01068 (Ald1), as in step 4 of module M00001.
(8) D-Fructose 1,6-bisphosphate <=> D-Fructose 6-phosphate. D-Fructose 1,6-bisphosphate + H2O <=> D-Fructose 6-phosphate + Orthophosphate (R00762, EC 3.1.3.11). Catalysed by fructose-1,6-bisphosphatase I: fbp (105382796).

[Adenine ribonucleotide degradation, AMP => Urate (module M00958, complete in this genome)]
(1) AMP <=> IMP. AMP + H2O <=> IMP + Ammonia (R00181, EC 3.5.4.6). Catalysed by AMP deaminase: 105381917, 105381952.
(2) IMP <=> Inosine. IMP + H2O <=> Inosine + Orthophosphate (R01126, EC 3.1.3.5). Catalysed by 5'-nucleotidase: LOC105389703 (105389703), Nt5b (105392539).
(3) From the substrate of step 1: AMP <=> Adenosine. AMP + H2O <=> Adenosine + Orthophosphate (R00183, EC 3.1.3.5). Catalysed by 5'-nucleotidase: LOC105389703, Nt5b.
(4) Adenosine <=> Inosine. Adenosine + H2O <=> Inosine + Ammonia (R01560, EC 3.5.4.4). Catalysed by adenosine deaminase CECR1: 105381730, 105381731, 105381732.
(5) Inosine <=> Hypoxanthine. Inosine + Orthophosphate <=> Hypoxanthine + alpha-D-Ribose 1-phosphate (R01863, EC 2.4.2.1). Catalysed by purine-nucleoside phosphorylase: 105393481.
(6) Hypoxanthine <=> Xanthine. Hypoxanthine + NAD+ + H2O <=> Xanthine + NADH + H+ (R01768, EC 1.17.1.4). Catalysed by xanthine dehydrogenase/oxidase: ry (105382860), LOC105383538 (105383538), LOC105383938 (105383938), Xdh2 (105384208), LOC105389900 (105389900), LOC105390506 (105390506), LOC105392377 (105392377), LOC105394926 (105394926), LOC105397674 (105397674), LOC119692688 (119692688). Alternatively: Hypoxanthine + Oxygen + H2O <=> Xanthine + Hydrogen peroxide (R01769, EC 1.17.3.2). Catalysed by xanthine dehydrogenase/oxidase: ry, LOC105383538, LOC105383938, Xdh2, LOC105389900, LOC105390506, LOC105392377, LOC105394926, LOC105397674, LOC119692688.
(7) Xanthine <=> Urate. Xanthine + NAD+ + H2O <=> Urate + NADH + H+ (R02103, EC 1.17.1.4). Catalysed by xanthine dehydrogenase/oxidase: ry, LOC105383538, LOC105383938, Xdh2, LOC105389900, LOC105390506, LOC105392377, LOC105394926, LOC105397674, LOC119692688. Alternatively: Xanthine + H2O + Oxygen <=> Urate + Hydrogen peroxide (R02107, EC 1.17.3.2). Catalysed by xanthine dehydrogenase/oxidase: ry, LOC105383538, LOC105383938, Xdh2, LOC105389900, LOC105390506, LOC105392377, LOC105394926, LOC105397674, LOC119692688.

[Deoxyribonucleotide biosynthesis, ADP/GDP/CDP/UDP => dATP/dGTP/dCTP/dUTP (module M00053, complete in this genome)]
(1) ADP <=> dADP. dADP + Thioredoxin disulfide + H2O <=> Thioredoxin + ADP (R02017, EC 1.17.4.1). Catalysed by ribonucleoside-diphosphate reductase subunit M1: RnrL (105393854); ribonucleoside-diphosphate reductase subunit M2: LOC105380993 (105380993), RnrS (105382587), LOC125491373 (125491373), LOC125491374 (125491374), LOC125491375 (125491375), LOC125491376 (125491376), LOC125491377 (125491377), LOC125491378 (125491378), LOC125491379 (125491379), LOC125491380 (125491380), LOC125491381 (125491381), LOC125491382 (125491382), LOC125491383 (125491383).
(2) dADP <=> dATP. ATP + dADP <=> ADP + dATP (R01137, EC 2.7.4.6). Catalysed by nucleoside-diphosphate kinase: awd (105386135), nmdyn-D7 (105389292), 105389293.
(3) New starting compound: GDP <=> dGDP. dGDP + Thioredoxin disulfide + H2O <=> GDP + Thioredoxin (R02019, EC 1.17.4.1). Catalysed by ribonucleoside-diphosphate reductase subunit M1: RnrL; ribonucleoside-diphosphate reductase subunit M2: LOC105380993, RnrS, LOC125491373, LOC125491374, LOC125491375, LOC125491376, LOC125491377, LOC125491378, LOC125491379, LOC125491380, LOC125491381, LOC125491382, LOC125491383.
(4) dGDP <=> dGTP. ATP + dGDP <=> ADP + dGTP (R01857, EC 2.7.4.6). Catalysed by nucleoside-diphosphate kinase: awd, nmdyn-D7, 105389293.
(5) New starting compound: CDP <=> dCDP. dCDP + Thioredoxin disulfide + H2O <=> Thioredoxin + CDP (R02024, EC 1.17.4.1). Catalysed by ribonucleoside-diphosphate reductase subunit M1: RnrL; ribonucleoside-diphosphate reductase subunit M2: LOC105380993, RnrS, LOC125491373, LOC125491374, LOC125491375, LOC125491376, LOC125491377, LOC125491378, LOC125491379, LOC125491380, LOC125491381, LOC125491382, LOC125491383.
(6) dCDP <=> dCTP. ATP + dCDP <=> ADP + dCTP (R02326, EC 2.7.4.6). Catalysed by nucleoside-diphosphate kinase: awd, nmdyn-D7, 105389293.
(7) New starting compound: UDP <=> dUDP. dUDP + Thioredoxin disulfide + H2O <=> Thioredoxin + UDP (R02018, EC 1.17.4.1). Catalysed by ribonucleoside-diphosphate reductase subunit M1: RnrL; ribonucleoside-diphosphate reductase subunit M2: LOC105380993, RnrS, LOC125491373, LOC125491374, LOC125491375, LOC125491376, LOC125491377, LOC125491378, LOC125491379, LOC125491380, LOC125491381, LOC125491382, LOC125491383.
(8) dUDP <=> dUTP. ATP + dUDP <=> ADP + dUTP (R02331, EC 2.7.4.6). Catalysed by nucleoside-diphosphate kinase: awd, nmdyn-D7, 105389293.

[beta-Oxidation, peroxisome, VLCFA (module M00861, complete in this genome)]
(1) (6Z,9Z,12Z,15Z,18Z,21Z)-Tetracosahexaenoyl-CoA => (2E,6Z,9Z,12Z,15Z,18Z,21Z)-Tetracosaheptaenoyl-CoA. (6Z,9Z,12Z,15Z,18Z,21Z)-Tetracosahexaenoyl-CoA + Oxygen <=> (2E,6Z,9Z,12Z,15Z,18Z,21Z)-Tetracosaheptaenoyl-CoA + Hydrogen peroxide (R07934, EC 1.3.3.6). Catalysed by acyl-CoA oxidase: Acox3, LOC105381535, LOC105385488, LOC105397949, LOC105398033, LOC105398034, LOC105398035.
(2) (2E,6Z,9Z,12Z,15Z,18Z,21Z)-Tetracosaheptaenoyl-CoA => (3R,6Z,9Z,12Z,15Z,18Z,21Z)-3-Hydroxytetracosahexaenoyl-CoA. (3R,6Z,9Z,12Z,15Z,18Z,21Z)-3-Hydroxytetracosahexaenoyl-CoA <=> (2E,6Z,9Z,12Z,15Z,18Z,21Z)-Tetracosaheptaenoyl-CoA + H2O (R07935, EC 4.2.1.119). Catalysed by (3R)-3-hydroxyacyl-CoA dehydrogenase / 3a,7a,12a-trihydroxy-5b-cholest-24-enoyl-CoA hydratase / enoyl-CoA hydratase 2: 105391367.
(3) (3R,6Z,9Z,12Z,15Z,18Z,21Z)-3-Hydroxytetracosahexaenoyl-CoA => (6Z,9Z,12Z,15Z,18Z,21Z)-3-Oxotetracosahexaenoyl-CoA. (3R,6Z,9Z,12Z,15Z,18Z,21Z)-3-Hydroxytetracosahexaenoyl-CoA + NAD+ <=> (6Z,9Z,12Z,15Z,18Z,21Z)-3-Oxotetracosahexaenoyl-CoA + NADH + H+ (R07936, EC 1.1.1.-). Catalysed by (3R)-3-hydroxyacyl-CoA dehydrogenase / 3a,7a,12a-trihydroxy-5b-cholest-24-enoyl-CoA hydratase / enoyl-CoA hydratase 2: 105391367.
(4) (6Z,9Z,12Z,15Z,18Z,21Z)-3-Oxotetracosahexaenoyl-CoA => (4Z,7Z,10Z,13Z,16Z,19Z)-Docosahexaenoyl-CoA. (4Z,7Z,10Z,13Z,16Z,19Z)-Docosahexaenoyl-CoA + Acetyl-CoA <=> CoA + (6Z,9Z,12Z,15Z,18Z,21Z)-3-Oxotetracosahexaenoyl-CoA (R07937, EC 2.3.1.176). Catalysed by sterol carrier protein 2: ScpX (105382506).
(5) New starting compound: (6Z,9Z,12Z,15Z,18Z)-Tetracosapentaenoyl-CoA => (2E,6Z,9Z,12Z,15Z,18Z)-Tetracosahexaenoyl-CoA. (6Z,9Z,12Z,15Z,18Z)-Tetracosapentaenoyl-CoA + Oxygen <=> (2E,6Z,9Z,12Z,15Z,18Z)-Tetracosahexaenoyl-CoA + Hydrogen peroxide (R07950, EC 1.3.3.6). Catalysed by acyl-CoA oxidase: Acox3, LOC105381535, LOC105385488, LOC105397949, LOC105398033, LOC105398034, LOC105398035.
(6) (2E,6Z,9Z,12Z,15Z,18Z)-Tetracosahexaenoyl-CoA => (3R,6Z,9Z,12Z,15Z,18Z)-3-Hydroxytetracosapentaenoyl-CoA. (3R,6Z,9Z,12Z,15Z,18Z)-3-Hydroxytetracosapentaenoyl-CoA <=> (2E,6Z,9Z,12Z,15Z,18Z)-Tetracosahexaenoyl-CoA + H2O (R07951, EC 4.2.1.119). Catalysed by (3R)-3-hydroxyacyl-CoA dehydrogenase / 3a,7a,12a-trihydroxy-5b-cholest-24-enoyl-CoA hydratase / enoyl-CoA hydratase 2: 105391367.
(7) (3R,6Z,9Z,12Z,15Z,18Z)-3-Hydroxytetracosapentaenoyl-CoA => (6Z,9Z,12Z,15Z,18Z)-3-Oxotetracosapentaenoyl-CoA. (3R,6Z,9Z,12Z,15Z,18Z)-3-Hydroxytetracosapentaenoyl-CoA + NAD+ <=> (6Z,9Z,12Z,15Z,18Z)-3-Oxotetracosapentaenoyl-CoA + NADH + H+ (R07952, EC 1.1.1.-). Catalysed by (3R)-3-hydroxyacyl-CoA dehydrogenase / 3a,7a,12a-trihydroxy-5b-cholest-24-enoyl-CoA hydratase / enoyl-CoA hydratase 2: 105391367.
(8) (6Z,9Z,12Z,15Z,18Z)-3-Oxotetracosapentaenoyl-CoA => (4Z,7Z,10Z,13Z,16Z)-Docosapentaenoyl-CoA. (4Z,7Z,10Z,13Z,16Z)-Docosapentaenoyl-CoA + Acetyl-CoA <=> CoA + (6Z,9Z,12Z,15Z,18Z)-3-Oxotetracosapentaenoyl-CoA (R07953, EC 2.3.1.176). Catalysed by sterol carrier protein 2: ScpX.

[Malonate semialdehyde pathway, propanoyl-CoA => acetyl-CoA (module M00013, complete in this genome)]
(1) Propanoyl-CoA <=> Propenoyl-CoA. Electron-transferring flavoprotein + Propanoyl-CoA <=> Reduced electron-transferring flavoprotein + Propenoyl-CoA (R04432, EC 1.3.8.1). Catalysed by butyryl-CoA dehydrogenase: Arc42. Alternatively: Propanoyl-CoA + Oxygen <=> Propenoyl-CoA + Hydrogen peroxide (R12356, EC 1.3.3.6). Catalysed by acyl-CoA oxidase: Acox3, LOC105381535, LOC105385488, LOC105397949, LOC105398033, LOC105398034, LOC105398035.
(2) Propenoyl-CoA <=> 3-Hydroxypropionyl-CoA. 3-Hydroxypropionyl-CoA <=> Propenoyl-CoA + H2O (R03045, EC 4.2.1.17). Catalysed by enoyl-CoA hydratase: Echs1; enoyl-CoA hydratase / long-chain 3-hydroxyacyl-CoA dehydrogenase: Mtpalpha.
(3) 3-Hydroxypropionyl-CoA <=> 3-Hydroxypropanoate. 3-Hydroxypropanoate + CoA <=> 3-Hydroxypropionyl-CoA + H2O (R03158, EC 3.1.2.4). Catalysed by 3-hydroxyisobutyryl-CoA hydrolase: LOC105383066 (105383066), Hibch (105397324).
(4) 3-Hydroxypropanoate <=> 3-Oxopropanoate. 3-Hydroxypropanoate + NAD+ <=> 3-Oxopropanoate + NADH + H+ (R01608, EC 1.1.1.59). Catalysed by 3-hydroxyisobutyrate/3-hydroxypropionate dehydrogenase: hibadh (105389772).
(5) 3-Oxopropanoate <=> Acetyl-CoA. 3-Oxopropanoate + CoA + NAD+ <=> Acetyl-CoA + CO2 + NADH + H+ (R00705, EC 1.2.1.18, 1.2.1.27). Catalysed by malonate-semialdehyde dehydrogenase (acetylating) / methylmalonate-semialdehyde dehydrogenase: 105385253. Alternatively: 3-Oxopropanoate + CoA + NADP+ <=> Acetyl-CoA + CO2 + NADPH + H+ (R00706, EC 1.2.1.18). Catalysed by malonate-semialdehyde dehydrogenase (acetylating) / methylmalonate-semialdehyde dehydrogenase: 105385253.

[C5 isoprenoid biosynthesis, mevalonate pathway (module M00095, complete in this genome)]
(1) Acetyl-CoA <=> Acetoacetyl-CoA. Reaction R00238 (Acat1, LOC105384039, yip2, LOC125488443, Mtpbeta), as in step 28 of module M00087.
(2) Acetoacetyl-CoA + Acetyl-CoA <=> (S)-3-Hydroxy-3-methylglutaryl-CoA. (S)-3-Hydroxy-3-methylglutaryl-CoA + CoA <=> Acetyl-CoA + H2O + Acetoacetyl-CoA (R01978, EC 2.3.3.10). Catalysed by hydroxymethylglutaryl-CoA synthase: Hmg-s (105390697).
(3) (S)-3-Hydroxy-3-methylglutaryl-CoA <=> (R)-Mevalonate. (R)-Mevalonate + CoA + 2 NADP+ <=> (S)-3-Hydroxy-3-methylglutaryl-CoA + 2 NADPH + 2 H+ (R02082, EC 1.1.1.34). Catalysed by hydroxymethylglutaryl-CoA reductase (NADPH): Hmgcr (105398578).
(4) (R)-Mevalonate <=> (R)-5-Phosphomevalonate. ATP + (R)-Mevalonate <=> ADP + (R)-5-Phosphomevalonate (R02245, EC 2.7.1.36). Catalysed by mevalonate kinase: Mk (105382227).
(5) (R)-5-Phosphomevalonate <=> (R)-5-Diphosphomevalonate. ATP + (R)-5-Phosphomevalonate <=> ADP + (R)-5-Diphosphomevalonate (R03245, EC 2.7.4.2). Catalysed by phosphomevalonate kinase: Mpk (119693238).
(6) (R)-5-Diphosphomevalonate <=> Isopentenyl diphosphate. ATP + (R)-5-Diphosphomevalonate <=> ADP + Orthophosphate + Isopentenyl diphosphate + CO2 (R01121, EC 4.1.1.33). Catalysed by diphosphomevalonate decarboxylase: Mvd (105394539).
(7) Isopentenyl diphosphate <=> Dimethylallyl diphosphate (R01123, EC 5.3.3.2). Catalysed by isopentenyl-diphosphate Delta-isomerase: Idi (105398660).

[Juvenile hormone biosynthesis, insects, farnesyl-PP => juvenile hormone III (module M01047, complete in this genome)]
(1) trans,trans-Farnesyl diphosphate <=> (2E,6E)-Farnesol. trans,trans-Farnesyl diphosphate + 2 H2O <=> (2E,6E)-Farnesol + 2 Orthophosphate (R08144, EC 3.1.3.-). Catalysed by farnesyl diphosphate phosphatase: LOC105383526 (105383526).
(2) (2E,6E)-Farnesol <=> 2-trans,6-trans-Farnesal. (2E,6E)-Farnesol + NADP+ <=> 2-trans,6-trans-Farnesal + NADPH + H+ (R03264, EC 1.1.1.216). Catalysed by NADP+-dependent farnesol dehydrogenase: 105386204, 105398348, 119692981, 119693070.
(3) 2-trans,6-trans-Farnesal <=> Farnesoic acid. 2-trans,6-trans-Farnesal + NAD+ + H2O <=> Farnesoic acid + NADH + H+ (R08146, EC 1.2.1.3). Catalysed by aldehyde dehydrogenase (NAD+): 105382838, Aldh (105390940).
(4) Farnesoic acid <=> Methyl farnesoate. Farnesoic acid + S-Adenosyl-L-methionine <=> Methyl farnesoate + S-Adenosyl-L-homocysteine (R08147, EC 2.1.1.325). Catalysed by juvenile hormone-III synthase: 105388451.
(5) Methyl farnesoate <=> Juvenile hormone III. Methyl farnesoate + [Reduced NADPH---hemoprotein reductase] + Oxygen <=> Juvenile hormone III + [Oxidized NADPH---hemoprotein reductase] + H2O (R08148, EC 1.14.14.127). Catalysed by methyl farnesoate epoxidase / farnesoate epoxidase: P450 (105393482).
(6) From the product of step 3: Farnesoic acid <=> Juvenile hormone III acid. Farnesoic acid + [Reduced NADPH---hemoprotein reductase] + Oxygen <=> Juvenile hormone III acid + [Oxidized NADPH---hemoprotein reductase] + H2O (R10925, EC 1.14.14.128). Catalysed by methyl farnesoate epoxidase / farnesoate epoxidase: P450.
(7) Juvenile hormone III acid <=> Juvenile hormone III. Juvenile hormone III acid + S-Adenosyl-L-methionine <=> Juvenile hormone III + S-Adenosyl-L-homocysteine (R08151, EC 2.1.1.325). Catalysed by juvenile hormone-III synthase: 105388451.

[Pyrimidine degradation, uracil => beta-alanine, thymine => 3-aminoisobutanoate (module M00046, complete in this genome)]
(1) Uracil <=> 5,6-Dihydrouracil. 5,6-Dihydrouracil + NADP+ <=> Uracil + NADPH + H+ (R00978, EC 1.3.1.2). Catalysed by dihydropyrimidine dehydrogenase (NADP+): su(r) (105388988).
(2) 5,6-Dihydrouracil <=> 3-Ureidopropionate. 5,6-Dihydrouracil + H2O <=> 3-Ureidopropionate (R02269, EC 3.5.2.2). Catalysed by dihydropyrimidinase: CRMP (105381172).
(3) 3-Ureidopropionate <=> beta-Alanine. 3-Ureidopropionate + H2O <=> beta-Alanine + CO2 + Ammonia (R00905, EC 3.5.1.6). Catalysed by beta-ureidopropionase: LOC105382781 (105382781), LOC105385402 (105385402), LOC105385403 (105385403).
(4) New starting compound: Thymine <=> (R)-5,6-Dihydrothymine. (R)-5,6-Dihydrothymine + NADP+ <=> Thymine + NADPH + H+ (R01415, EC 1.3.1.2). Catalysed by dihydropyrimidine dehydrogenase (NADP+): su(r).
(5) (R)-5,6-Dihydrothymine <=> (R)-3-Ureidoisobutyrate. (R)-5,6-Dihydrothymine + H2O <=> (R)-3-Ureidoisobutyrate (R03055, EC 3.5.2.2). Catalysed by dihydropyrimidinase: CRMP.
(6) (R)-3-Ureidoisobutyrate <=> (R)-3-Amino-2-methylpropanoate. (R)-3-Ureidoisobutyrate + H2O <=> (R)-3-Amino-2-methylpropanoate + CO2 + Ammonia (R04666, EC 3.5.1.6). Catalysed by beta-ureidopropionase: LOC105382781, LOC105385402, LOC105385403.

[Tetrahydrobiopterin biosynthesis, GTP => BH4 (module M00842, complete in this genome)]
(1) GTP <=> Formamidopyrimidine nucleoside triphosphate. GTP + H2O <=> Formamidopyrimidine nucleoside triphosphate (R00428, EC 3.5.4.16). Catalysed by GTP cyclohydrolase IA: Pu (105390169).
(2) Formamidopyrimidine nucleoside triphosphate <=> 2,5-Diaminopyrimidine nucleoside triphosphate. Formamidopyrimidine nucleoside triphosphate + H2O <=> 2,5-Diaminopyrimidine nucleoside triphosphate + Formate (R05046, EC 3.5.4.16). Catalysed by GTP cyclohydrolase IA: Pu.
(3) 2,5-Diaminopyrimidine nucleoside triphosphate <=> 2,5-Diamino-6-(5'-triphosphoryl-3',4'-trihydroxy-2'-oxopentyl)-amino-4-oxopyrimidine (R05048, EC 3.5.4.16). Catalysed by GTP cyclohydrolase IA: Pu.
(4) 2,5-Diamino-6-(5'-triphosphoryl-3',4'-trihydroxy-2'-oxopentyl)-amino-4-oxopyrimidine <=> 7,8-Dihydroneopterin 3'-triphosphate. 7,8-Dihydroneopterin 3'-triphosphate + H2O <=> 2,5-Diamino-6-(5'-triphosphoryl-3',4'-trihydroxy-2'-oxopentyl)-amino-4-oxopyrimidine (R04639, EC 3.5.4.16). Catalysed by GTP cyclohydrolase IA: Pu.
(5) 7,8-Dihydroneopterin 3'-triphosphate <=> 6-Pyruvoyltetrahydropterin. 7,8-Dihydroneopterin 3'-triphosphate <=> 6-Pyruvoyltetrahydropterin + Triphosphate (R04286, EC 4.2.3.12). Catalysed by 6-pyruvoyltetrahydropterin/6-carboxytetrahydropterin synthase: purple (105397002).
(6) 6-Pyruvoyltetrahydropterin <=> Tetrahydrobiopterin. Tetrahydrobiopterin + 2 NADP+ <=> 6-Pyruvoyltetrahydropterin + 2 NADPH + 2 H+ (R08208, EC 1.1.1.153). Catalysed by sepiapterin reductase: Sptr (125488533).

[Pyrimidine deoxyribonucleotide biosynthesis, UDP => dTTP (module M00938, complete in this genome)]
(1) UDP <=> dUDP. Reaction R02018 (RnrL, LOC105380993, RnrS, LOC125491373, LOC125491374, LOC125491375, LOC125491376, LOC125491377, LOC125491378, LOC125491379, LOC125491380, LOC125491381, LOC125491382, LOC125491383), as in step 7 of module M00053.
(2) dUDP <=> dUTP. Reaction R02331 (awd, nmdyn-D7, 105389293), as in step 8 of module M00053.
(3) dUTP <=> dUMP. dUTP + H2O <=> dUMP + Diphosphate (R02100, EC 3.6.1.23). Catalysed by dUTP diphosphatase: dUTPase (105383380).
(4) dUMP <=> dTMP. dUMP + 5,10-Methylenetetrahydrofolate <=> Dihydrofolate + dTMP (R02101, EC 2.1.1.45). Catalysed by thymidylate synthase: Tyms (105387191).
(5) dTMP <=> dTDP. ATP + dTMP <=> ADP + dTDP (R02094, EC 2.7.4.9). Catalysed by dTMP kinase: LOC105380226 (105380226).
